One subsystem of Klebsiella_pneumoniae_MGH_78578_SEED_model (yw595/SEED), a genome-scale metabolic model of Klebsiella pneumoniae subsp. pneumoniae MGH 78578: 3 reactions and 4 genes.

1. L-Valine:pyruvate aminotransferase, EC 2.6.1.66
   Pyruvate + L-Valine <-> L-Alanine + 3-Methyl-2-oxobutanoate  (cytosol)
   Genes: peg.3977

2. L-Alanine racemase, EC 5.1.1.1
   L-Alanine <-> D-Alanine  (cytosol)
   Genes: (peg.2318) or (peg.4458)

3. L-Valine:2-oxoglutarate aminotransferase, EC 2.6.1.6
   2-Oxoglutarate + L-Valine <-> L-Glutamate + 3-Methyl-2-oxobutanoate  (cytosol)
   Genes: peg.4306

Genes: peg.3977, peg.2318, peg.4458, peg.4306

Subsystem: Alanine biosynthesis